One subsystem of SRR9220585.asm1 (Gibbons-Lab/2021_microbiome_course_data), a genome-scale metabolic model of an organism or community that the file does not name: 18 reactions and 50 genes.
The model file names no subsystems; reactions are grouped by the subsystem or pathway that their identifiers have in BiGG, VMH, KEGG or MetaCyc, so a group may be only a fragment of its pathway.

1. 4-hydroxy-L-threonine aldolase
   4-Hydroxy-L-threonine <=> Glycolaldehyde + Glycine  (cytosol)
   Genes: k141_1741_77

2. Alanine glyoxylate aminotransferase  irreversible, EC 2.6.1.44
   L-Alanine + Glyoxylate <=> Glycine + Pyruvate  (cytosol)
   Genes: k141_1729_13

3. Glycine hydroxymethyltransferase, reversible, EC 2.1.2.1
   L-Serine + 5,6,7,8-Tetrahydrofolate <=> Glycine + H2O + 5,10-Methylenetetrahydrofolate  (cytosol)
   Genes: k141_1313_24 or k141_1620_150 or k141_1706_1 or k141_33_103 or k141_627_1 or k141_830_5

4. Glycine C-acetyltransferase, EC 2.3.1.29, 2.3.1.37
   Acetyl-CoA + Glycine <=> L-2-Amino-3-oxobutanoate + CoA  (cytosol)
   Genes: k141_1097_11 or k141_835_26

5. (S)-alpha-hydroxyglutarate dehydrogenase, EC 1.1.1.272, 1.1.1.399
   (S)-2-Hydroxyglutarate + NAD+ <=> 2-Oxoglutarate + H+ + NADH  (cytosol)
   Genes: k141_1726_75

6. D-serine dehydrogenase
   NADP+ + D-Serine <=> 2-Aminomalonate semialdehyde + H+ + NADPH  (cytosol)
   Genes: k141_1215_8

7. L-serine dehydrogenase, EC 1.1.1.276
   NADP+ + L-Serine <=> 2-Aminomalonate semialdehyde + H+ + NADPH  (cytosol)
   Genes: k141_1215_8 or k141_944_2

8. Glycerate kinase, EC 2.7.1.165, 2.7.1.31
   ATP + (R)-Glycerate => D-Glycerate 2-phosphate + ADP + H+  (cytosol)
   Genes: k141_1468_9 or k141_1726_225 or k141_1792_113 or k141_229_3

9. Homoserine dehydrogenase  NADH   irreversible, EC 1.1.1.3
   L-Aspartate 4-semialdehyde + H+ + NADH => L-Homoserine + NAD+  (cytosol)
   Genes: k141_1745_2

10. Phosphoglycerate dehydrogenase, EC 1.1.1.95
   3-Phospho-D-glycerate + NAD+ => 3-Phosphohydroxypyruvate + H+ + NADH  (cytosol)
   Genes: k141_1111_1 or k141_1644_8 or k141_1726_75 or k141_337_35 or k141_912_32 or (k141_1726_75 and k141_912_89)

11. Phosphoserine transaminase, EC 2.6.1.52
   3-Phosphohydroxypyruvate + L-Glutamate => 2-Oxoglutarate + O-Phospho-L-serine  (cytosol)
   Genes: k141_1741_111 or k141_1806_30 or k141_912_33

12. Phosphoserine phosphatase (L-serine), EC 3.1.3.3
   H2O + O-Phospho-L-serine => Phosphate + L-Serine  (cytosol)
   Genes: k141_2058_4 or k141_212_98 or k141_261_22 or k141_528_151 or k141_637_163 or (k141_2058_4 and k141_465_7)

13. L-serine deaminase, EC 4.3.1.15, 4.3.1.17, 4.3.1.19
   L-Serine => Ammonium + Pyruvate  (cytosol)
   Genes: k141_10_202 or k141_1680_17 or k141_1726_203 or k141_1792_103 or k141_1792_108 or k141_300_134 or k141_439_74 or k141_744_44 or (k141_10_202 and k141_1726_203)

14. Phospho-L-serine phosphatase (periplasmic), EC 3.1.3.3
   H2O + O-Phospho-L-serine => Phosphate + L-Serine  (periplasm)
   Genes: k141_1990_133 or k141_597_50

15. Sarcosine oxidase, EC 1.5.3.1
   H2O + O2 + Sarcosine => Formaldehyde + Glycine + Hydrogen peroxide  (cytosol)
   Genes: k141_1313_27 or k141_2096_26

16. D-serine deaminase, EC 4.3.1.18
   D-Serine => Ammonium + Pyruvate  (cytosol)
   Genes: k141_10_202 or k141_1558_125

17. S-2-hydroxyglutarate oxidase
   (S)-2-Hydroxyglutarate + O2 => 2-Oxoglutarate + Hydrogen peroxide  (cytosol)
   Genes: k141_1726_341

18. L-threonine dehydrogenase, EC 1.1.1.103
   NAD+ + L-Threonine => L-2-Amino-3-oxobutanoate + H+ + NADH  (cytosol)
   Genes: k141_1097_10 or k141_1644_44 or k141_2069_119 or k141_718_12

Subsystem: Glycine and Serine Metabolism